A KEGG organism pathway
Organism: Ensifer canadensis (Prokaryotes > Bacteria > Alphaproteobacteria > Ensifer)
Projected from a reference pathway through KEGG orthologs, so not all of it need apply to this organism.

[Reaction sequence 1]
1) beta-D-Glucose 6-phosphate => D-Glucono-1,5-lactone 6-phosphate. beta-D-Glucose 6-phosphate + NADP+ <=> D-Glucono-1,5-lactone 6-phosphate + NADPH + H+ (R02736, EC 1.1.1.363, 1.1.1.49). Catalysed by glucose-6-phosphate 1-dehydrogenase: zwf (J3R84_01710). Alternatively: beta-D-Glucose 6-phosphate + NAD+ <=> D-Glucono-1,5-lactone 6-phosphate + NADH + H+ (R10907, EC 1.1.1.363). Catalysed by glucose-6-phosphate 1-dehydrogenase: zwf.
2) D-Glucono-1,5-lactone 6-phosphate => 6-Phospho-D-gluconate. D-Glucono-1,5-lactone 6-phosphate + H2O <=> 6-Phospho-D-gluconate (R02035, EC 3.1.1.31). Catalysed by 6-phosphogluconolactonase: pgl (J3R84_01705).
3) 6-Phospho-D-gluconate => D-Ribulose 5-phosphate. 6-Phospho-D-gluconate + NADP+ <=> D-Ribulose 5-phosphate + CO2 + NADPH + H+ (R01528, EC 1.1.1.44). Catalysed by 6-phosphogluconate dehydrogenase: gndA (J3R84_08695). Alternatively: 6-Phospho-D-gluconate + NAD+ <=> D-Ribulose 5-phosphate + CO2 + NADH + H+ (R10221, EC 1.1.1.343). Catalysed by 6-phosphogluconate dehydrogenase: gndA.
4) D-Ribulose 5-phosphate <=> D-Xylulose 5-phosphate (R01529, EC 5.1.3.1). Catalysed by ribulose-phosphate 3-epimerase: rpe (J3R84_07685).
5) From the product of step 3: D-Ribulose 5-phosphate <=> D-Ribose 5-phosphate. D-Ribose 5-phosphate <=> D-Ribulose 5-phosphate (R01056, EC 5.3.1.6). Catalysed by ribose 5-phosphate isomerase A: rpiA (J3R84_08200).
6) D-Ribose 5-phosphate + D-Xylulose 5-phosphate <=> Sedoheptulose 7-phosphate + D-Glyceraldehyde 3-phosphate. Sedoheptulose 7-phosphate + D-Glyceraldehyde 3-phosphate <=> D-Ribose 5-phosphate + D-Xylulose 5-phosphate (R01641, EC 2.2.1.1). Catalysed by transketolase: tkt (J3R84_14825), J3R84_20815, J3R84_20820.
7) Sedoheptulose 7-phosphate + D-Glyceraldehyde 3-phosphate <=> D-Erythrose 4-phosphate + D-Fructose 6-phosphate (R08575, EC 2.2.1.2). Catalysed by transaldolase: fsa (J3R84_16485).
8) D-Erythrose 4-phosphate + D-Xylulose 5-phosphate <=> D-Fructose 6-phosphate + D-Glyceraldehyde 3-phosphate. D-Fructose 6-phosphate + D-Glyceraldehyde 3-phosphate <=> D-Erythrose 4-phosphate + D-Xylulose 5-phosphate (R01067, EC 2.2.1.1). Catalysed by transketolase: tkt, J3R84_20815, J3R84_20820.
9) D-Fructose 6-phosphate <=> alpha-D-Glucose 6-phosphate. alpha-D-Glucose 6-phosphate <=> D-Fructose 6-phosphate (R13199, EC 5.3.1.9). Catalysed by glucose-6-phosphate isomerase: pgi (J3R84_00595).
10) alpha-D-Glucose 6-phosphate <=> beta-D-Glucose 6-phosphate (R02739, EC 5.3.1.9). Catalysed by glucose-6-phosphate isomerase: pgi.

[Reaction sequence 2]
1) Acetyl-CoA + Oxaloacetate <=> Citrate. Citrate + CoA <=> Acetyl-CoA + H2O + Oxaloacetate (R00351, EC 2.3.3.1). Catalysed by citrate synthase: gltA (J3R84_06315), J3R84_33955, J3R84_33960.
2) Citrate => Isocitrate. Citrate <=> cis-Aconitate + H2O (R01325, EC 4.2.1.3). Catalysed by aconitate hydratase A / 2-methylisocitrate dehydratase: acnA (J3R84_17105). Then: Isocitrate <=> cis-Aconitate + H2O (R01900, EC 4.2.1.3). Catalysed by aconitate hydratase A / 2-methylisocitrate dehydratase: acnA. Alternatively: Citrate <=> Isocitrate (R01324, EC 4.2.1.3). Catalysed by aconitate hydratase A / 2-methylisocitrate dehydratase: acnA.
3) Isocitrate => 2-Oxoglutarate. Isocitrate + NADP+ <=> Oxalosuccinate + NADPH + H+ (R01899, EC 1.1.1.42). Catalysed by isocitrate dehydrogenase: J3R84_07850. Then: Oxalosuccinate <=> 2-Oxoglutarate + CO2 (R00268, EC 1.1.1.42). Catalysed by isocitrate dehydrogenase: J3R84_07850. Alternatively: Isocitrate + NADP+ <=> 2-Oxoglutarate + CO2 + NADPH + H+ (R00267, EC 1.1.1.42). Catalysed by isocitrate dehydrogenase: J3R84_07850.
4) 2-Oxoglutarate + Enzyme N6-(lipoyl)lysine => [Dihydrolipoyllysine-residue succinyltransferase] S-succinyldihydrolipoyllysine. 2-Oxoglutarate + Thiamin diphosphate <=> 3-Carboxy-1-hydroxypropyl-ThPP + CO2 (R00621, EC 1.2.4.2). Catalysed by 2-oxoglutarate dehydrogenase E1 component: J3R84_16550. Then: 3-Carboxy-1-hydroxypropyl-ThPP + Enzyme N6-(lipoyl)lysine <=> [Dihydrolipoyllysine-residue succinyltransferase] S-succinyldihydrolipoyllysine + Thiamin diphosphate (R03316, EC 1.2.4.2). Catalysed by 2-oxoglutarate dehydrogenase E1 component: J3R84_16550. Alternatively: 2-Oxoglutarate + Enzyme N6-(lipoyl)lysine <=> [Dihydrolipoyllysine-residue succinyltransferase] S-succinyldihydrolipoyllysine + CO2 (R01700, EC 1.2.4.2). Catalysed by 2-oxoglutarate dehydrogenase E1 component: J3R84_16550.
5) [Dihydrolipoyllysine-residue succinyltransferase] S-succinyldihydrolipoyllysine => Succinyl-CoA + Enzyme N6-(dihydrolipoyl)lysine. Succinyl-CoA + Enzyme N6-(dihydrolipoyl)lysine <=> CoA + [Dihydrolipoyllysine-residue succinyltransferase] S-succinyldihydrolipoyllysine (R02570, EC 2.3.1.61). Catalysed by 2-oxoglutarate dehydrogenase E2 component (dihydrolipoamide succinyltransferase): odhB (J3R84_16545).
6) Enzyme N6-(dihydrolipoyl)lysine => Enzyme N6-(lipoyl)lysine. Enzyme N6-(dihydrolipoyl)lysine + NAD+ <=> Enzyme N6-(lipoyl)lysine + NADH + H+ (R07618, EC 1.8.1.4). Catalysed by dihydrolipoyl dehydrogenase: lpdA (J3R84_06000), lpdA (J3R84_15805), lpdA (J3R84_16515), lpdA (J3R84_37550).
7) Succinyl-CoA <=> Succinate. ATP + Succinate + CoA <=> ADP + Orthophosphate + Succinyl-CoA (R00405, EC 6.2.1.5). Catalysed by succinyl-CoA synthetase alpha subunit: sucD (J3R84_16555); succinyl-CoA synthetase beta subunit: sucC (J3R84_16560). Alternatively: Succinyl-CoA + Acetate <=> Acetyl-CoA + Succinate (R10343, EC 2.8.3.18). Catalysed by succinyl-CoA:acetate CoA-transferase: J3R84_06115.
8) Succinate <=> Fumarate. Quinone + Succinate <=> Hydroquinone + Fumarate (R02164, EC 1.3.5.1). Catalysed by succinate dehydrogenase flavoprotein subunit: sdhA (J3R84_16585); succinate dehydrogenase iron-sulfur subunit: J3R84_16580; succinate dehydrogenase cytochrome b subunit: sdhC (J3R84_16595); succinate dehydrogenase membrane anchor subunit: sdhD (J3R84_16590).
9) Fumarate <=> (S)-Malate. (S)-Malate <=> Fumarate + H2O (R01082, EC 4.2.1.2). Catalysed by fumarate hydratase, class II: fumC (J3R84_08215).
10) (S)-Malate <=> Oxaloacetate. (S)-Malate + NAD+ <=> Oxaloacetate + NADH + H+ (R00342, EC 1.1.1.37). Catalysed by malate dehydrogenase: mdh (J3R84_16565).

[Reaction sequence 3]
1) Glycerone phosphate <=> D-Glyceraldehyde 3-phosphate. D-Glyceraldehyde 3-phosphate <=> Glycerone phosphate (R01015, EC 5.3.1.1). Catalysed by triosephosphate isomerase (TIM): tpiA (J3R84_05915).
2) D-Glyceraldehyde 3-phosphate <=> 3-Phospho-D-glyceroyl phosphate. D-Glyceraldehyde 3-phosphate + Orthophosphate + NAD+ <=> 3-Phospho-D-glyceroyl phosphate + NADH + H+ (R01061, EC 1.2.1.12). Catalysed by glyceraldehyde 3-phosphate dehydrogenase (phosphorylating): gap (J3R84_14830).
3) 3-Phospho-D-glyceroyl phosphate <=> 3-Phospho-D-glycerate. ATP + 3-Phospho-D-glycerate <=> ADP + 3-Phospho-D-glyceroyl phosphate (R01512, EC 2.7.2.3). Catalysed by phosphoglycerate kinase: J3R84_14840.
4) 3-Phospho-D-glycerate <=> 2-Phospho-D-glycerate. 2-Phospho-D-glycerate <=> 3-Phospho-D-glycerate (R01518, EC 5.4.2.11). Catalysed by 2,3-bisphosphoglycerate-dependent phosphoglycerate mutase: J3R84_18275.
5) 2-Phospho-D-glycerate <=> Phosphoenolpyruvate. 2-Phospho-D-glycerate <=> Phosphoenolpyruvate + H2O (R00658, EC 4.2.1.11). Catalysed by enolase 1/2/3: eno (J3R84_05965).
6) Phosphoenolpyruvate => Pyruvate. ATP + Pyruvate <=> ADP + Phosphoenolpyruvate (R00200, EC 2.7.1.40). Catalysed by pyruvate kinase: pyk (J3R84_15010).

[Reaction sequence 4]
1) Acetyl-CoA + Oxaloacetate <=> Citrate. Reaction R00351 (gltA, J3R84_33955, J3R84_33960), as in step 1 of reaction sequence 2.
2) Citrate => cis-Aconitate. Reaction R01325 (acnA), as in step 2 of reaction sequence 2.
3) cis-Aconitate => Isocitrate. Reaction R01900 (acnA), as in step 2 of reaction sequence 2.
4) Isocitrate => Glyoxylate. Isocitrate <=> Succinate + Glyoxylate (R00479, EC 4.1.3.1). Catalysed by isocitrate/methylisocitrate lyase: aceA (J3R84_01765).
5) Acetyl-CoA + Glyoxylate <=> (S)-Malate. (S)-Malate + CoA <=> Acetyl-CoA + H2O + Glyoxylate (R00472, EC 2.3.3.9). Catalysed by malate synthase: J3R84_18010.
6) (S)-Malate <=> Oxaloacetate. Reaction R00342 (mdh), as in step 10 of reaction sequence 2.

[Reaction sequence 5]
1) beta-D-Glucose 6-phosphate => D-Glucono-1,5-lactone 6-phosphate. Reaction R02736 (zwf), as in step 1 of reaction sequence 1.
2) D-Glucono-1,5-lactone 6-phosphate => 6-Phospho-D-gluconate. Reaction R02035 (pgl), as in step 2 of reaction sequence 1.
3) 6-Phospho-D-gluconate => 2-Dehydro-3-deoxy-6-phospho-D-gluconate. 6-Phospho-D-gluconate <=> 2-Dehydro-3-deoxy-6-phospho-D-gluconate + H2O (R02036, EC 4.2.1.12). Catalysed by phosphogluconate dehydratase: edd (J3R84_01700).
4) 2-Dehydro-3-deoxy-6-phospho-D-gluconate <=> D-Glyceraldehyde 3-phosphate + Pyruvate (R05605, EC 4.1.2.14). Catalysed by 2-dehydro-3-deoxyphosphogluconate aldolase / (4S)-4-hydroxy-2-oxoglutarate aldolase: J3R84_15525.

[Reaction sequence 6]
1) Glycine + Lipoylprotein <=> [Protein]-S8-aminomethyldihydrolipoyllysine + CO2 (R03425, EC 1.4.4.2). Catalysed by glycine cleavage system P protein (glycine dehydrogenase): gcvP (J3R84_07540).
2) [Protein]-S8-aminomethyldihydrolipoyllysine + Tetrahydrofolate <=> Dihydrolipoylprotein + 5,10-Methylenetetrahydrofolate + Ammonia (R04125, EC 2.1.2.10). Catalysed by glycine cleavage system T protein (aminomethyltransferase): gcvT (J3R84_07530).
3) Dihydrolipoylprotein => Lipoylprotein. Dihydrolipoylprotein + NAD+ <=> Lipoylprotein + NADH + H+ (R03815, EC 1.8.1.4). Catalysed by dihydrolipoyl dehydrogenase: lpdA.
4) From the substrate of step 2: Glycine + Tetrahydrofolate => Ammonia + 5,10-Methylenetetrahydrofolate. Glycine + Tetrahydrofolate + NAD+ <=> 5,10-Methylenetetrahydrofolate + Ammonia + CO2 + NADH + H+ (R01221, EC 1.4.1.27). Catalysed by glycine cleavage system P protein (glycine dehydrogenase): gcvP; dihydrolipoyl dehydrogenase: lpdA; glycine cleavage system T protein (aminomethyltransferase): gcvT; glycine cleavage system H protein: gcvH (J3R84_07535).

[Reaction sequence 7]
1) 3-Phospho-D-glycerate => 3-Phosphonooxypyruvate. 3-Phospho-D-glycerate + NAD+ <=> 3-Phosphonooxypyruvate + NADH + H+ (R01513, EC 1.1.1.95). Catalysed by D-3-phosphoglycerate dehydrogenase / 2-oxoglutarate reductase: J3R84_11410, serA (J3R84_14620).
2) 3-Phosphonooxypyruvate => O-Phospho-L-serine. O-Phospho-L-serine + 2-Oxoglutarate <=> 3-Phosphonooxypyruvate + L-Glutamate (R04173, EC 2.6.1.52). Catalysed by phosphoserine aminotransferase: J3R84_14625.
3) O-Phospho-L-serine => L-Serine. O-Phospho-L-serine + H2O <=> L-Serine + Orthophosphate (R00582, EC 3.1.3.3). Catalysed by phosphoserine phosphatase: serB (J3R84_10335).

[Reaction sequence 8]
1) Propanoyl-CoA => (S)-Methylmalonyl-CoA. ATP + Propanoyl-CoA + HCO3- <=> ADP + Orthophosphate + (S)-Methylmalonyl-CoA (R01859, EC 6.4.1.3). Catalysed by propionyl-CoA carboxylase alpha subunit: J3R84_23165; propionyl-CoA carboxylase beta subunit: J3R84_23175.
2) (S)-Methylmalonyl-CoA => (R)-Methylmalonyl-CoA. (R)-Methylmalonyl-CoA <=> (S)-Methylmalonyl-CoA (R02765, EC 5.1.99.1). Catalysed by methylmalonyl-CoA/ethylmalonyl-CoA epimerase: mce (J3R84_05060).
3) (R)-Methylmalonyl-CoA <=> Succinyl-CoA (R00833, EC 5.4.99.2). Catalysed by methylmalonyl-CoA mutase: scpA (J3R84_23160).

[Reaction sequence 9]
1) Acetyl-CoA <=> Acetyl phosphate. Acetyl-CoA + Orthophosphate <=> CoA + Acetyl phosphate (R00230, EC 2.3.1.8). Catalysed by phosphate acetyltransferase: pta (J3R84_21015), J3R84_35805.
2) Acetyl phosphate <=> Acetate. ATP + Acetate <=> ADP + Acetyl phosphate (R00315, EC 2.7.2.1). Catalysed by acetate kinase: J3R84_35800.

[Reaction sequence 10]
1) (S)-Malate <=> Pyruvate + CO2. (S)-Malate + NADP+ <=> Pyruvate + CO2 + NADPH + H+ (R00216, EC 1.1.1.40). Catalysed by malate dehydrogenase (oxaloacetate-decarboxylating)(NADP+): J3R84_00175, J3R84_08075.
2) Pyruvate => Phosphoenolpyruvate. ATP + Pyruvate + Orthophosphate <=> AMP + Phosphoenolpyruvate + Diphosphate (R00206, EC 2.7.9.1). Catalysed by pyruvate, orthophosphate dikinase: ppdK (J3R84_02950).

[Reaction sequence 11 (genes listed for only part of it)]
1) CO2 + D-Ribulose 1,5-bisphosphate => 3-Phospho-D-glycerate. Reaction R00024. No gene is listed for this step.
2) 3-Phospho-D-glycerate <=> 3-Phospho-D-glyceroyl phosphate. Reaction R01512 (J3R84_14840), as in step 3 of reaction sequence 3.
3) 3-Phospho-D-glyceroyl phosphate <=> D-Glyceraldehyde 3-phosphate. Reaction R01061 (gap), as in step 2 of reaction sequence 3.
4) D-Glyceraldehyde 3-phosphate <=> Glycerone phosphate. Reaction R01015 (tpiA), as in step 1 of reaction sequence 3.
5) D-Glyceraldehyde 3-phosphate + Glycerone phosphate <=> D-Fructose 1,6-bisphosphate. D-Fructose 1,6-bisphosphate <=> Glycerone phosphate + D-Glyceraldehyde 3-phosphate (R01068, EC 4.1.2.13). Catalysed by fructose-bisphosphate aldolase, class I: J3R84_14845; fructose-bisphosphate aldolase, class II: fba (J3R84_25265).
6) D-Fructose 1,6-bisphosphate => D-Fructose 6-phosphate. Reaction R00762. No gene is listed for this step.
7) D-Fructose 6-phosphate + D-Glyceraldehyde 3-phosphate <=> D-Erythrose 4-phosphate + D-Xylulose 5-phosphate. Reaction R01067 (tkt, J3R84_20815, J3R84_20820), as in step 8 of reaction sequence 1.
8) D-Erythrose 4-phosphate + Glycerone phosphate => Sedoheptulose 1,7-bisphosphate. Sedoheptulose 1,7-bisphosphate <=> Glycerone phosphate + D-Erythrose 4-phosphate (R01829, EC 4.1.2.13). Catalysed by fructose-bisphosphate aldolase, class I: J3R84_14845; fructose-bisphosphate aldolase, class II: fba.
9) From the product of step 7: D-Erythrose 4-phosphate + D-Fructose 6-phosphate <=> Sedoheptulose 7-phosphate + D-Glyceraldehyde 3-phosphate. Reaction R08575 (fsa), as in step 7 of reaction sequence 1.
10) From the product of step 8: Sedoheptulose 1,7-bisphosphate => Sedoheptulose 7-phosphate. Reaction R01845. No gene is listed for this step.
11) Sedoheptulose 7-phosphate + D-Glyceraldehyde 3-phosphate <=> D-Ribose 5-phosphate + D-Xylulose 5-phosphate. Reaction R01641 (tkt, J3R84_20815, J3R84_20820), as in step 6 of reaction sequence 1.
12) D-Ribose 5-phosphate <=> D-Ribulose 5-phosphate. Reaction R01056 (rpiA), as in step 5 of reaction sequence 1.
13) From the product of step 11: D-Xylulose 5-phosphate <=> D-Ribulose 5-phosphate. Reaction R01529 (rpe), as in step 4 of reaction sequence 1.
14) D-Ribulose 5-phosphate => D-Ribulose 1,5-bisphosphate. Reaction R01523. No gene is listed for this step.

[Further reactions]
  Acetyl-CoA => Malonyl-CoA. ATP + Acetyl-CoA + HCO3- <=> ADP + Orthophosphate + Malonyl-CoA (R00742, EC 6.4.1.2). Catalysed by acetyl-CoA carboxylase, biotin carboxylase subunit: accC (J3R84_05270), J3R84_20160; acetyl-CoA carboxylase carboxyl transferase subunit alpha: J3R84_14335; acetyl-CoA carboxylase carboxyl transferase subunit beta: accD (J3R84_17845); acetyl-CoA carboxylase biotin carboxyl carrier protein: accB (J3R84_05275), J3R84_20165.
  3-Hydroxypropionyl-CoA => Propenoyl-CoA. 3-Hydroxypropionyl-CoA <=> Propenoyl-CoA + H2O (R03045, EC 4.2.1.17). Catalysed by 3-hydroxyacyl-CoA dehydrogenase / enoyl-CoA hydratase / 3-hydroxybutyryl-CoA epimerase: J3R84_00815.
  Crotonoyl-CoA <=> (S)-3-Hydroxybutanoyl-CoA. (S)-3-Hydroxybutanoyl-CoA <=> Crotonoyl-CoA + H2O (R03026, EC 4.2.1.150, 4.2.1.17). Catalysed by short-chain-enoyl-CoA hydratase: J3R84_11790, J3R84_17480; 3-hydroxyacyl-CoA dehydrogenase / enoyl-CoA hydratase / 3-hydroxybutyryl-CoA epimerase: J3R84_00815.
  (S)-3-Hydroxybutanoyl-CoA <=> Acetoacetyl-CoA. (S)-3-Hydroxybutanoyl-CoA + NAD+ <=> Acetoacetyl-CoA + NADH + H+ (R01975, EC 1.1.1.35). Catalysed by 3-hydroxyacyl-CoA dehydrogenase / enoyl-CoA hydratase / 3-hydroxybutyryl-CoA epimerase: J3R84_00815; 3-hydroxyacyl-CoA dehydrogenase: J3R84_22845.
  Acetoacetyl-CoA <=> Acetyl-CoA. 2 Acetyl-CoA <=> CoA + Acetoacetyl-CoA (R00238, EC 2.3.1.9). Catalysed by acetyl-CoA C-acetyltransferase: J3R84_00825, J3R84_02665, J3R84_15810, J3R84_17280.
  Acetoacetyl-CoA <=> (R)-3-Hydroxybutanoyl-CoA. (R)-3-Hydroxybutanoyl-CoA + NADP+ <=> Acetoacetyl-CoA + NADPH + H+ (R01977, EC 1.1.1.36). Catalysed by acetoacetyl-CoA reductase: J3R84_17270.
  (2S)-Ethylmalonyl-CoA <=> (2R)-Ethylmalonyl-CoA (R09979, EC 5.1.99.1). Catalysed by methylmalonyl-CoA/ethylmalonyl-CoA epimerase: mce.
  Pyruvate => Oxaloacetate. ATP + Pyruvate + HCO3- <=> ADP + Orthophosphate + Oxaloacetate (R00344, EC 6.4.1.1). Catalysed by pyruvate carboxylase: pyc (J3R84_17360).
  alpha-D-Glucose => alpha-D-Glucose 6-phosphate. ATP + alpha-D-Glucose <=> ADP + alpha-D-Glucose 6-phosphate (R01786, EC 2.7.1.2). Catalysed by glucokinase: J3R84_18260; glucokinase: J3R84_22080.
  Hydrogen peroxide => Oxygen. 2 Hydrogen peroxide <=> Oxygen + 2 H2O (R00009, EC 1.11.1.6). Catalysed by catalase: catE (J3R84_30100).
  Glycine => L-Serine. 5,10-Methylenetetrahydrofolate + Glycine + H2O <=> Tetrahydrofolate + L-Serine (R00945, EC 2.1.2.1). Catalysed by glycine hydroxymethyltransferase: J3R84_04640.
  D-Glycerate => 2-Phospho-D-glycerate. D-Glycerate + ATP <=> 2-Phospho-D-glycerate + ADP (R08572, EC 2.7.1.165). Catalysed by glycerate 2-kinase: J3R84_17425, J3R84_25840.
  Acetate => Acetyl-CoA. ATP + Acetate + CoA <=> AMP + Diphosphate + Acetyl-CoA (R00235, EC 6.2.1.1). Catalysed by acetyl-CoA synthetase: J3R84_14090, acs (J3R84_17610).
  Formate + Tetrahydrofolate => 10-Formyltetrahydrofolate. Tetrahydrofolate + Formate + ATP <=> ADP + Orthophosphate + 10-Formyltetrahydrofolate (R00943, EC 6.3.4.3). Catalysed by formate--tetrahydrofolate ligase: J3R84_12435.
  10-Formyltetrahydrofolate => 5,10-Methenyltetrahydrofolate. 5,10-Methenyltetrahydrofolate + H2O <=> 10-Formyltetrahydrofolate + H+ (R01655, EC 3.5.4.9). Catalysed by methylenetetrahydrofolate dehydrogenase (NADP+) / methenyltetrahydrofolate cyclohydrolase: folD (J3R84_01655).
  5,10-Methenyltetrahydrofolate => 5,10-Methylenetetrahydrofolate. 5,10-Methylenetetrahydrofolate + NADP+ <=> 5,10-Methenyltetrahydrofolate + NADPH (R01220, EC 1.5.1.5). Catalysed by methylenetetrahydrofolate dehydrogenase (NADP+) / methenyltetrahydrofolate cyclohydrolase: folD.
  5,10-Methylenetetrahydrofolate => 5-Methyltetrahydrofolate. 5-Methyltetrahydrofolate + NAD+ <=> 5,10-Methylenetetrahydrofolate + NADH + H+ (R07168, EC 1.5.1.54). Catalysed by methylenetetrahydrofolate reductase (NADH): J3R84_09035, metF (J3R84_11235), J3R84_27655.
  3-Oxopropanoate => Acetyl-CoA. 3-Oxopropanoate + CoA + NAD+ <=> Acetyl-CoA + CO2 + NADH + H+ (R00705, EC 1.2.1.18, 1.2.1.27). Catalysed by malonate-semialdehyde dehydrogenase (acetylating) / methylmalonate-semialdehyde dehydrogenase: J3R84_01850.
  3-Oxopropanoate => Acetyl-CoA. 3-Oxopropanoate + CoA + NADP+ <=> Acetyl-CoA + CO2 + NADPH + H+ (R00706, EC 1.2.1.18). Catalysed by malonate-semialdehyde dehydrogenase (acetylating) / methylmalonate-semialdehyde dehydrogenase: J3R84_01850.
  Trimethylamine => 2-(Methylthio)ethanesulfonate. Trimethylamine + Coenzyme M <=> 2-(Methylthio)ethanesulfonate + Dimethylamine (R09124, EC 2.1.1.250). Catalysed by trimethylamine---corrinoid protein Co-methyltransferase: J3R84_02310, J3R84_08990, J3R84_12670.
  2-Dehydro-3-deoxy-D-gluconate => 2-Dehydro-3-deoxy-6-phospho-D-gluconate. ATP + 2-Dehydro-3-deoxy-D-gluconate <=> ADP + 2-Dehydro-3-deoxy-6-phospho-D-gluconate (R01541, EC 2.7.1.45). Catalysed by 2-dehydro-3-deoxygluconokinase: J3R84_12535.
  Oxaloacetate => Phosphoenolpyruvate. ATP + Oxaloacetate <=> ADP + Phosphoenolpyruvate + CO2 (R00341, EC 4.1.1.49). Catalysed by phosphoenolpyruvate carboxykinase (ATP): J3R84_17915.
  L-Serine => O-Acetyl-L-serine. L-Serine + Acetyl-CoA <=> O-Acetyl-L-serine + CoA (R00586, EC 2.3.1.30). Catalysed by serine O-acetyltransferase: cysE (J3R84_06190).
  D-Ribose 5-phosphate <=> 5-Phospho-alpha-D-ribose 1-diphosphate. ATP + D-Ribose 5-phosphate <=> AMP + 5-Phospho-alpha-D-ribose 1-diphosphate (R01049, EC 2.7.6.1). Catalysed by ribose-phosphate pyrophosphokinase: J3R84_09985, J3R84_12160.
  (Z)-But-2-ene-1,2,3-tricarboxylate <=> (2S,3R)-3-Hydroxybutane-1,2,3-tricarboxylate. (2S,3R)-3-Hydroxybutane-1,2,3-tricarboxylate <=> (Z)-But-2-ene-1,2,3-tricarboxylate + H2O (R04425, EC 4.2.1.99). Catalysed by aconitate hydratase A / 2-methylisocitrate dehydratase: acnA.
  Pyruvate => Acetyl-CoA. Pyruvate + CoA + NAD+ <=> Acetyl-CoA + CO2 + NADH + H+ (R00209, EC 1.2.1.104). Catalysed by pyruvate dehydrogenase E1 component subunit alpha: pdhA (J3R84_05975); pyruvate dehydrogenase E1 component subunit beta: J3R84_05980; pyruvate dehydrogenase E1 component: J3R84_21455; dihydrolipoyl dehydrogenase: lpdA; pyruvate dehydrogenase E2 component (dihydrolipoyllysine-residue acetyltransferase): J3R84_05985.
  (S)-3-Hydroxybutanoyl-CoA <=> Acetoacetyl-CoA. (S)-3-Hydroxybutanoyl-CoA + NADP+ <=> Acetoacetyl-CoA + NADPH + H+ (R01976, EC 1.1.1.157). Catalysed by 3-hydroxybutyryl-CoA dehydrogenase: J3R84_14155.
  2-Oxoglutarate => Succinyl-CoA. 2-Oxoglutarate + CoA + NAD+ <=> Succinyl-CoA + CO2 + NADH + H+ (R08549, EC 1.2.1.105). Catalysed by 2-oxoglutarate dehydrogenase E1 component: J3R84_16550; dihydrolipoyl dehydrogenase: lpdA; 2-oxoglutarate dehydrogenase E2 component (dihydrolipoamide succinyltransferase): odhB.
  alpha-D-Glucose 6-phosphate <=> beta-D-Fructose 6-phosphate (R02740, EC 5.3.1.9). Catalysed by glucose-6-phosphate isomerase: pgi.
  L-Serine => Ammonia + Pyruvate. L-Serine <=> Pyruvate + Ammonia (R00220, EC 4.3.1.17, 4.3.1.19). Catalysed by L-serine dehydratase: J3R84_05715; threonine dehydratase: ilvA (J3R84_07060), J3R84_19935, J3R84_22905, eutB (J3R84_33395).
  Formate => CO2. Formate + NAD+ <=> H+ + CO2 + NADH (R00519, EC 1.17.1.9). Catalysed by formate dehydrogenase major subunit: fdhF (J3R84_16295), fdnG (J3R84_19845); formate dehydrogenase iron-sulfur subunit: J3R84_16300, fdxH (J3R84_19840); formate dehydrogenase subunit delta: J3R84_16285; formate dehydrogenase subunit gamma: J3R84_16305, J3R84_19835.
  D-Gluconic acid => 6-Phospho-D-gluconate. ATP + D-Gluconic acid <=> ADP + 6-Phospho-D-gluconate (R01737, EC 2.7.1.12). Catalysed by gluconokinase: J3R84_26570.
  Formaldehyde => Formate. S-Formylglutathione + H2O <=> Formate + Glutathione (R00527, EC 3.1.2.12). Catalysed by S-formylglutathione hydrolase: fghA (J3R84_05620).
  Formaldehyde => Formate. Glutathione + Formaldehyde <=> S-(Hydroxymethyl)glutathione (R06982, EC 4.4.1.22). Catalysed by S-(hydroxymethyl)glutathione synthase: gfa (J3R84_22540).
  Formaldehyde => Formate. S-(Hydroxymethyl)glutathione + NAD+ <=> S-Formylglutathione + NADH + H+ (R06983, EC 1.1.1.284). Catalysed by S-(hydroxymethyl)glutathione dehydrogenase / alcohol dehydrogenase: J3R84_05635, J3R84_22545, J3R84_32480.
  D-Glucono-1,5-lactone => D-Gluconic acid. D-Glucono-1,5-lactone + H2O <=> D-Gluconic acid (R01519, EC 3.1.1.17). Catalysed by gluconolactonase: J3R84_31530.

This pathway is Carbon metabolism - Ensifer canadensis.
KEGG pathway ecaa01200
Class: Pathway map

Carbon metabolism is the most basic aspect of life. This map presents an overall view of central carbon metabolism, where the number of carbons is shown for each compound denoted by a circle, excluding a cofactor (CoA, CoM, THF, or THMPT) that is replaced by an asterisk. The map contains carbon utilization pathways of glycolysis (map00010), pentose phosphate pathway (map00030), and citrate cycle (map00020), and six known carbon fixation pathways (map00710 and map00720) as well as some pathways of methane metabolism (map00680). The six carbon fixation pathways are: (1) reductive pentose phosphate cycle (Calvin cycle) in plants and cyanobacteria that perform oxygenic photosynthesis, (2) reductive citrate cycle in photosynthetic green sulfur bacteria and some chemolithoautotrophs, (3) 3-hydroxypropionate bi-cycle in photosynthetic green nonsulfur bacteria, two variants of 4-hydroxybutyrate pathways in Crenarchaeota called (4) hydroxypropionate-hydroxybutyrate cycle and (5) dicarboxylate-hydroxybutyrate cycle, and (6) reductive acetyl-CoA pathway in methanogenic bacteria.

[Modules complete in this genome]
  Serine biosynthesis, glycerate-3P => serine (M00020)
  Cysteine biosynthesis, serine => cysteine (M00021)
  Citrate cycle, first carbon oxidation, oxaloacetate => 2-oxoglutarate (M00010)
  Citrate cycle, second carbon oxidation, 2-oxoglutarate => oxaloacetate (M00011)
  Glyoxylate cycle (M00012)
  Glycolysis, core module involving three-carbon compounds (M00002)
  Pentose phosphate pathway (Pentose phosphate cycle) (M00004)
  PRPP biosynthesis, ribose-5P => PRPP (M00005)
  Pentose phosphate pathway, oxidative phase, glucose-6P => ribulose-5P (M00006)
  Pentose phosphate pathway, non-oxidative phase, fructose-6P => ribose-5P (M00007)
  Entner-Doudoroff pathway, glucose-6P => glyceraldehyde-3P + pyruvate (M00008)
  Citrate cycle (TCA cycle, Krebs cycle) (M00009)
  Propanoyl-CoA metabolism, propanoyl-CoA => succinyl-CoA (M00741)
  Glycine cleavage system (M00621)
  Phosphate acetyltransferase-acetate kinase pathway, acetyl-CoA => acetate (M00579)
  Pyruvate oxidation, pyruvate => acetyl-CoA (M00307)
  CAM (Crassulacean acid metabolism), light (M00169)
